Bifidobacterium longum longum CCUG 52486 (cgj-tang/MAMBO_MCMC_run): Threonine and Lysine Metabolism
Organism: Bifidobacterium longum
12 reactions and 12 genes.
The model file names no subsystems; reactions are grouped by the subsystem or pathway that their identifiers have in BiGG, VMH, KEGG or MetaCyc, so a group may be only a fragment of its pathway.

1. L-2-amino-3-oxobutanoate decarboxylation (spontaneous), EC 1.1.1.381
   L-2-amino-3-oxobutanoic acid + proton => ammonioacetone + carbon dioxide  (cytosol)

2. homoserine dehydrogenase (NADPH), EC 1.1.1.3
   L-homoserine + Nicotinamide adenine dinucleotide phosphate <=> L-Aspartate 4-semialdehyde + proton + Nicotinamide adenine dinucleotide phosphate - reduced  (cytosol)
   Genes: 537937.5.peg.1855

3. aspartate-semialdehyde dehydrogenase, EC 1.2.1.11
   L-Aspartate 4-semialdehyde + Nicotinamide adenine dinucleotide phosphate + hydrogenphosphate <=> 4-Phospho-L-aspartate + proton + Nicotinamide adenine dinucleotide phosphate - reduced  (cytosol)
   Genes: 537937.5.peg.486

4. dihydrodipicolinate synthase, EC 4.3.3.7
   L-Aspartate 4-semialdehyde + pyruvate => 2,3-Dihydrodipicolinate + 2 Water + proton  (cytosol)
   Genes: 537937.5.peg.185

5. dihydrodipicolinate reductase (NADPH), EC 1.3.1.26
   2,3-Dihydrodipicolinate + proton + Nicotinamide adenine dinucleotide phosphate - reduced => Nicotinamide adenine dinucleotide phosphate + 2,3,4,5-Tetrahydrodipicolinate  (cytosol)
   Genes: 537937.5.peg.186

6. tetrahydrodipicolinate succinylase, EC 2.3.1.117
   Water + Succinyl-CoA + 2,3,4,5-Tetrahydrodipicolinate => Coenzyme A + N-Succinyl-2-L-amino-6-oxoheptanedioate  (cytosol)
   Genes: 537937.5.peg.1290

7. succinyldiaminopimelate transaminase, EC 2.6.1.17
   2-Oxoglutarate + N-Succinyl-LL-2,6-diaminoheptanedioate <=> L-glutamate(1-) + N-Succinyl-2-L-amino-6-oxoheptanedioate  (cytosol)
   Genes: 537937.5.peg.1790

8. homoserine kinase, EC 2.7.1.39
   ATP + L-homoserine => ADP + proton + O-phosphonato-L-homoserine(2-)  (cytosol)
   Genes: 537937.5.peg.1854 or 537937.5.peg.650

9. threonine synthase, EC 4.2.3.1
   Water + O-phosphonato-L-homoserine(2-) => hydrogenphosphate + L-threonine  (cytosol)
   Genes: 537937.5.peg.17

10. succinyl-diaminopimelate desuccinylase, EC 3.5.1.18
   Water + N-Succinyl-LL-2,6-diaminoheptanedioate => LL-2,6-Diaminoheptanedioate + Succinate  (cytosol)
   Genes: 537937.5.peg.1848

11. diaminopimelate epimerase, EC 5.1.1.7
   LL-2,6-Diaminoheptanedioate <=> meso-2,6-Diaminoheptanedioate  (cytosol)
   Genes: 537937.5.peg.2040

12. diaminopimelate decarboxylase, EC 4.1.1.20
   meso-2,6-Diaminoheptanedioate + proton => carbon dioxide + L-lysinium(1+)  (cytosol)
   Genes: 537937.5.peg.1856